E. coli iJR904 (bioasp/meneco-pp): Transport, Inner Membrane (part 2 of 2)
Organism: an organism or community that the file does not name
237 reactions.
The model file names no subsystems; reactions are grouped by the subsystem or pathway that their identifiers have in BiGG, VMH, KEGG or MetaCyc, so a group may be only a fragment of its pathway.

127. L-leucine reversible transport via proton symport (periplasm) (LEUt2rpp)
   H+ [periplasm] + leu-L [periplasm] <-> leu-L [cytosol] + H+ [cytosol]

128. L-Lyxose transport via proton symport (periplasm) (LYXt2pp)
   H+ [periplasm] + lyx-L [periplasm] -> H+ [cytosol] + lyx-L [cytosol]

129. L-lactate reversible transport via proton symport (periplasm) (L_LACt2rpp)
   H+ [periplasm] + lac-L [periplasm] <-> H+ [cytosol] + lac-L [cytosol]

130. Maltohexaose transport via ABC system (periplasm) (MALTHXabcpp)
   ATP C10H12N5O13P3 [cytosol] + H2O [cytosol] + Maltohexaose [periplasm] -> Maltohexaose [cytosol] + ADP C10H12N5O10P2 [cytosol] + H+ [cytosol] + Phosphate [cytosol]

131. Maltotriose transport via ABC system (periplasm) (MALTTRabcpp), EC 3.6.3
   ATP C10H12N5O13P3 [cytosol] + H2O [cytosol] + Maltotriose C18H32O16 [periplasm] -> ADP C10H12N5O10P2 [cytosol] + Maltotriose C18H32O16 [cytosol] + H+ [cytosol] + Phosphate [cytosol]

132. Maltose transport via PEP:Pyr PTS (periplasm) (MALTptspp)
   Maltose C12H22O11 [periplasm] + Phosphoenolpyruvate [cytosol] -> Pyruvate [cytosol] + Maltose 6'-phosphate [cytosol]

133. Malate transport via proton symport (2 H) (periplasm) (MALt2_2pp)
   2 H+ [periplasm] + mal-L [periplasm] -> 2 H+ [cytosol] + mal-L [cytosol]

134. Malate transport via proton symport (3 H) (periplasm) (MALt2_3pp)
   3 H+ [periplasm] + mal-L [periplasm] -> 3 H+ [cytosol] + mal-L [cytosol]

135. 2-O-alpha-mannosyl-D-glycerate transport via PEP:Pyr PTS (periplasm) (MANGLYCptspp)
   2(alpha-D-Mannosyl)-D-glycerate [periplasm] + Phosphoenolpyruvate [cytosol] -> Pyruvate [cytosol] + 2(alpha-D-Mannosyl-6-phosphate)-D-glycerate [cytosol]

136. D-mannose transport via PEP:Pyr PTS (periplasm) (MANptspp)
   D-Mannose [periplasm] + Phosphoenolpyruvate [cytosol] -> Pyruvate [cytosol] + D-Mannose 6-phosphate [cytosol]

137. D-methionine transport via ABC system (periplasm) (METDabcpp)
   ATP C10H12N5O13P3 [cytosol] + H2O [cytosol] + met-D [periplasm] -> ADP C10H12N5O10P2 [cytosol] + H+ [cytosol] + Phosphate [cytosol] + met-D [cytosol]

138. L-methionine S-oxide transport via ABC system (periplasm) (METSOX1abcpp)
   ATP C10H12N5O13P3 [cytosol] + H2O [cytosol] + metsox-S-L [periplasm] -> ADP C10H12N5O10P2 [cytosol] + H+ [cytosol] + metsox-S-L [cytosol] + Phosphate [cytosol]

139. L-methionine R-oxide transport via ABC system (periplasm) (METSOX2abcpp)
   ATP C10H12N5O13P3 [cytosol] + H2O [cytosol] + metsox-R-L [periplasm] -> metsox-R-L [cytosol] + ADP C10H12N5O10P2 [cytosol] + H+ [cytosol] + Phosphate [cytosol]

140. L-methionine transport via ABC system (periplasm) (METabcpp)
   ATP C10H12N5O13P3 [cytosol] + H2O [cytosol] + met-L [periplasm] -> ADP C10H12N5O10P2 [cytosol] + H+ [cytosol] + Phosphate [cytosol] + met-L [cytosol]

141. S-methylmethionine permease (periplasm) (MMETt2pp)
   H+ [periplasm] + S-Methyl-L-methionine [periplasm] -> H+ [cytosol] + S-Methyl-L-methionine [cytosol]

142. Mannitol transport via PEP:Pyr PTS (periplasm) (MNLptspp)
   D-Mannitol [periplasm] + Phosphoenolpyruvate [cytosol] -> Pyruvate [cytosol] + D-Mannitol 1-phosphate [cytosol]

143. Manganese (Mn+2) transport in via proton symport (periplasm) (MNt2pp)
   H+ [periplasm] + Manganese [periplasm] -> H+ [cytosol] + Manganese [cytosol]

144. Methanesulfonate transport via ABC system (periplasm) (MSO3abcpp)
   ATP C10H12N5O13P3 [cytosol] + H2O [cytosol] + Methanesulfonate [periplasm] -> Methanesulfonate [cytosol] + ADP C10H12N5O10P2 [cytosol] + H+ [cytosol] + Phosphate [cytosol]

145. Nicotinic acid uptake (periplasm) (NACtpp)
   Nicotinate [periplasm] -> Nicotinate [cytosol]

146. NMN permease (periplasm) (NMNPtpp)
   NMN C11H14N2O8P [periplasm] -> NMN C11H14N2O8P [cytosol]

147. NMN transport via NMN glycohydrolase (periplasm) (NMNt7pp), EC 3.2.2.14
   H2O [cytosol] + NMN C11H14N2O8P [periplasm] -> H+ [cytosol] + Alpha-D-Ribose 5-phosphate [cytosol] + Nicotinamide [cytosol]

148. Orotate transport via proton symport (2 H) (periplasm) (OROTt2_2pp)
   2 H+ [periplasm] + Orotate C5H3N2O4 [periplasm] -> 2 H+ [cytosol] + Orotate C5H3N2O4 [cytosol]

149. Phosphatidate transport via ABC system (n-C12:0, periplasm) (PA120abcpp)
   ATP C10H12N5O13P3 [cytosol] + H2O [cytosol] + 1,2-didodecanoyl-sn-glycerol 3-phosphate [cytosol] -> ADP C10H12N5O10P2 [cytosol] + H+ [cytosol] + 1,2-didodecanoyl-sn-glycerol 3-phosphate [periplasm] + Phosphate [cytosol]

150. Phosphatidate transport via ABC system (n-C14:0, periplasm) (PA140abcpp)
   ATP C10H12N5O13P3 [cytosol] + H2O [cytosol] + 1,2-ditetradecanoyl-sn-glycerol 3-phosphate [cytosol] -> 1,2-ditetradecanoyl-sn-glycerol 3-phosphate [periplasm] + ADP C10H12N5O10P2 [cytosol] + H+ [cytosol] + Phosphate [cytosol]

151. Phosphatidate transport via ABC system (n-C14:1, periplasm) (PA141abcpp)
   ATP C10H12N5O13P3 [cytosol] + H2O [cytosol] + 1,2-ditetradec-7-enoyl-sn-glycerol 3-phosphate [cytosol] -> ADP C10H12N5O10P2 [cytosol] + H+ [cytosol] + 1,2-ditetradec-7-enoyl-sn-glycerol 3-phosphate [periplasm] + Phosphate [cytosol]

152. Phosphatidate transport via ABC system (n-C16:0, periplasm) (PA160abcpp)
   ATP C10H12N5O13P3 [cytosol] + H2O [cytosol] + 1,2-dihexadecanoyl-sn-glycerol 3-phosphate [cytosol] -> ADP C10H12N5O10P2 [cytosol] + H+ [cytosol] + Phosphate [cytosol] + 1,2-dihexadecanoyl-sn-glycerol 3-phosphate [periplasm]

153. Phosphatidate transport via ABC system (n-C16:1, periplasm) (PA161abcpp)
   ATP C10H12N5O13P3 [cytosol] + H2O [cytosol] + 1,2-dihexadec-9-enoyl-sn-glycerol 3-phosphate [cytosol] -> ADP C10H12N5O10P2 [cytosol] + 1,2-dihexadec-9-enoyl-sn-glycerol 3-phosphate [periplasm] + H+ [cytosol] + Phosphate [cytosol]

154. Phosphatidate transport via ABC system (n-C18:0, periplasm) (PA180abcpp)
   ATP C10H12N5O13P3 [cytosol] + H2O [cytosol] + 1,2-dioctadecanoyl-sn-glycerol 3-phosphate [cytosol] -> ADP C10H12N5O10P2 [cytosol] + H+ [cytosol] + 1,2-dioctadecanoyl-sn-glycerol 3-phosphate [periplasm] + Phosphate [cytosol]

155. Phosphatidate transport via ABC system (n-C18:1, periplasm) (PA181abcpp)
   ATP C10H12N5O13P3 [cytosol] + H2O [cytosol] + 1,2-dioctadec-11-enoyl-sn-glycerol 3-phosphate [cytosol] -> ADP C10H12N5O10P2 [cytosol] + H+ [cytosol] + 1,2-dioctadec-11-enoyl-sn-glycerol 3-phosphate [periplasm] + Phosphate [cytosol]

156. Phenylacetaldehyde reversible transport via proton symport (periplasm) (PACALDt2rpp)
   H+ [periplasm] + Phenylacetaldehyde [periplasm] <-> H+ [cytosol] + Phenylacetaldehyde [cytosol]

157. Phosphatidylethanolamine transport via ABC system (n-C14:0, periplasm) (PE140abcpp)
   ATP C10H12N5O13P3 [cytosol] + H2O [cytosol] + Phosphatidylethanolamine (ditetradecanoyl, n-C14:0) [cytosol] -> ADP C10H12N5O10P2 [cytosol] + H+ [cytosol] + Phosphatidylethanolamine (ditetradecanoyl, n-C14:0) [periplasm] + Phosphate [cytosol]

158. Phosphatidylethanolamine transport via ABC system (n-C14:1, periplasm) (PE141abcpp)
   ATP C10H12N5O13P3 [cytosol] + H2O [cytosol] + Phosphatidylethanolamine (ditetradec-7-enoyl, n-C14:1) [cytosol] -> ADP C10H12N5O10P2 [cytosol] + H+ [cytosol] + Phosphate [cytosol] + Phosphatidylethanolamine (ditetradec-7-enoyl, n-C14:1) [periplasm]

159. Phosphatidylethanolamine transport via ABC system (n-C16:1, periplasm) (PE161abcpp)
   ATP C10H12N5O13P3 [cytosol] + H2O [cytosol] + Phosphatidylethanolamine (dihexadec-9enoyl, n-C16:1) [cytosol] -> ADP C10H12N5O10P2 [cytosol] + H+ [cytosol] + Phosphate [cytosol] + Phosphatidylethanolamine (dihexadec-9enoyl, n-C16:1) [periplasm]

160. Phosphatidylethanolamine transport via ABC system (n-C18:1, periplasm) (PE181abcpp)
   ATP C10H12N5O13P3 [cytosol] + H2O [cytosol] + Phosphatidylethanolamine (dioctadec-11-enoyl, n-C18:1) [cytosol] -> ADP C10H12N5O10P2 [cytosol] + H+ [cytosol] + Phosphatidylethanolamine (dioctadec-11-enoyl, n-C18:1) [periplasm] + Phosphate [cytosol]

161. Phosphatidylglycerol transport via ABC system (n-C14:0, periplasm) (PG140abcpp)
   ATP C10H12N5O13P3 [cytosol] + H2O [cytosol] + Phosphatidylglycerol (ditetradecanoyl, n-C14:0) [cytosol] -> Phosphatidylglycerol (ditetradecanoyl, n-C14:0) [periplasm] + ADP C10H12N5O10P2 [cytosol] + H+ [cytosol] + Phosphate [cytosol]

162. Phosphatidylglycerol transport via ABC system (n-C14:1, periplasm) (PG141abcpp)
   ATP C10H12N5O13P3 [cytosol] + H2O [cytosol] + Phosphatidylglycerol (ditetradec-7-enoyl, n-C14:1) [cytosol] -> ADP C10H12N5O10P2 [cytosol] + Phosphatidylglycerol (ditetradec-7-enoyl, n-C14:1) [periplasm] + H+ [cytosol] + Phosphate [cytosol]

163. Phosphatidylglycerol transport via ABC system (n-C16:0, periplasm) (PG160abcpp)
   ATP C10H12N5O13P3 [cytosol] + H2O [cytosol] + Phosphatidylglycerol (dihexadecanoyl, n-C16:0) [cytosol] -> ADP C10H12N5O10P2 [cytosol] + H+ [cytosol] + Phosphate [cytosol] + Phosphatidylglycerol (dihexadecanoyl, n-C16:0) [periplasm]

164. Phosphatidylglycerol transport via ABC system (n-C16:1, periplasm) (PG161abcpp)
   ATP C10H12N5O13P3 [cytosol] + H2O [cytosol] + Phosphatidylglycerol (dihexadec-9-enoyl, n-C16:1) [cytosol] -> Phosphatidylglycerol (dihexadec-9-enoyl, n-C16:1) [periplasm] + ADP C10H12N5O10P2 [cytosol] + H+ [cytosol] + Phosphate [cytosol]

165. Phosphatidylglycerol transport via ABC system (n-C18:0, periplasm) (PG180abcpp)
   ATP C10H12N5O13P3 [cytosol] + H2O [cytosol] + Phosphatidylglycerol (dioctadecanoyl, n-C18:0) [cytosol] -> ADP C10H12N5O10P2 [cytosol] + H+ [cytosol] + Phosphatidylglycerol (dioctadecanoyl, n-C18:0) [periplasm] + Phosphate [cytosol]

166. Phosphatidylglycerol transport via ABC system (n-C18:1, periplasm) (PG181abcpp)
   ATP C10H12N5O13P3 [cytosol] + H2O [cytosol] + Phosphatidylglycerol (dioctadec-11-enoyl, n-C18:1) [cytosol] -> ADP C10H12N5O10P2 [cytosol] + Phosphatidylglycerol (dioctadec-11-enoyl, n-C18:1) [periplasm] + H+ [cytosol] + Phosphate [cytosol]

167. Phosphatidylglycerophosphate transport via ABC system (n-C12:0, periplasm) (PGP120abcpp)
   ATP C10H12N5O13P3 [cytosol] + H2O [cytosol] + Phosphatidylglycerophosphate (didodecanoyl, n-C12:0) [cytosol] -> Phosphatidylglycerophosphate (didodecanoyl, n-C12:0) [periplasm] + ADP C10H12N5O10P2 [cytosol] + H+ [cytosol] + Phosphate [cytosol]

168. Phosphatidylglycerophosphate transport via ABC system (n-C14:0, periplasm) (PGP140abcpp)
   ATP C10H12N5O13P3 [cytosol] + H2O [cytosol] + Phosphatidylglycerophosphate (ditetradecanoyl, n-C14:0) [cytosol] -> ADP C10H12N5O10P2 [cytosol] + H+ [cytosol] + Phosphatidylglycerophosphate (ditetradecanoyl, n-C14:0) [periplasm] + Phosphate [cytosol]

169. Phosphatidylglycerophosphate transport via ABC system (n-C14:1, periplasm) (PGP141abcpp)
   ATP C10H12N5O13P3 [cytosol] + H2O [cytosol] + Phosphatidylglycerophosphate (ditetradec-7-enoyl, n-C14:1) [cytosol] -> Phosphatidylglycerophosphate (ditetradec-7-enoyl, n-C14:1) [periplasm] + ADP C10H12N5O10P2 [cytosol] + H+ [cytosol] + Phosphate [cytosol]

170. Phosphatidylglycerophosphate transport via ABC system (n-C16:0, periplasm) (PGP160abcpp)
   ATP C10H12N5O13P3 [cytosol] + H2O [cytosol] + Phosphatidylglycerophosphate (dihexadecanoyl, n-C16:0) [cytosol] -> ADP C10H12N5O10P2 [cytosol] + Phosphatidylglycerophosphate (dihexadecanoyl, n-C16:0) [periplasm] + H+ [cytosol] + Phosphate [cytosol]

171. Phosphatidylglycerophosphate transport via ABC system (n-C16:1, periplasm) (PGP161abcpp)
   ATP C10H12N5O13P3 [cytosol] + H2O [cytosol] + Phosphatidylglycerophosphate (dihexadec-9-enoyl, n-C16:1) [cytosol] -> ADP C10H12N5O10P2 [cytosol] + H+ [cytosol] + Phosphatidylglycerophosphate (dihexadec-9-enoyl, n-C16:1) [periplasm] + Phosphate [cytosol]

172. Phosphatidylglycerophosphate transport via ABC system (n-C18:0, periplasm) (PGP180abcpp)
   ATP C10H12N5O13P3 [cytosol] + H2O [cytosol] + Phosphatidylglycerophosphate (dioctadecanoyl, n-C18:0) [cytosol] -> ADP C10H12N5O10P2 [cytosol] + Phosphatidylglycerophosphate (dioctadecanoyl, n-C18:0) [periplasm] + H+ [cytosol] + Phosphate [cytosol]

173. Phosphatidylglycerophosphate transport via ABC system (n-C18:1, periplasm) (PGP181abcpp)
   ATP C10H12N5O13P3 [cytosol] + H2O [cytosol] + Phosphatidylglycerophosphate (dioctadec-11-enoyl, n-C18:1) [cytosol] -> ADP C10H12N5O10P2 [cytosol] + H+ [cytosol] + Phosphatidylglycerophosphate (dioctadec-11-enoyl, n-C18:1) [periplasm] + Phosphate [cytosol]

174. Protoheme transport via ABC system (periplasm) (PHEMEabcpp), EC 3.6.3.41
   ATP C10H12N5O13P3 [cytosol] + H2O [cytosol] + Protoheme C34H30FeN4O4 [cytosol] -> ADP C10H12N5O10P2 [cytosol] + H+ [cytosol] + Protoheme C34H30FeN4O4 [periplasm] + Phosphate [cytosol]

175. L-phenylalanine reversible transport via proton symport (periplasm) (PHEt2rpp)
   H+ [periplasm] + phe-L [periplasm] <-> H+ [cytosol] + phe-L [cytosol]

176. Pantothenate sodium symporter (periplasm) (PNTOt4pp)
   Sodium [periplasm] + (R)-Pantothenate [periplasm] -> Sodium [cytosol] + (R)-Pantothenate [cytosol]

177. Propanal transport via channel (periplasm) (PPALtpp)
   Propanal [cytosol] <-> Propanal [periplasm]

178. Na+/Propionate symporter (periplasm) (PPAt4pp)
   Sodium [periplasm] + Propionate (n-C3:0) [periplasm] -> Sodium [cytosol] + Propionate (n-C3:0) [cytosol]

179. 3-phenylpropionate transport via proton symport, reversible (periplasm) (PPPNt2rpp)
   H+ [periplasm] + Phenylpropanoate [periplasm] <-> H+ [cytosol] + Phenylpropanoate [cytosol]

180. L-Prolinylglycine (Pro-Gly) transport via ABC system (periplasm) (PROGLYabcpp)
   ATP C10H12N5O13P3 [cytosol] + H2O [cytosol] + L-Prolinylglycine [periplasm] -> ADP C10H12N5O10P2 [cytosol] + H+ [cytosol] + Phosphate [cytosol] + L-Prolinylglycine [cytosol]

181. L-proline transport via ABC system (periplasm) (PROabcpp)
   ATP C10H12N5O13P3 [cytosol] + H2O [cytosol] + pro-L [periplasm] -> ADP C10H12N5O10P2 [cytosol] + pro-L [cytosol] + H+ [cytosol] + Phosphate [cytosol]

182. L-proline reversible transport via proton symport (periplasm) (PROt2rpp)
   H+ [periplasm] + pro-L [periplasm] <-> pro-L [cytosol] + H+ [cytosol]

183. Na+/Proline-L symporter (periplasm) (PROt4pp)
   Sodium [periplasm] + pro-L [periplasm] -> pro-L [cytosol] + Sodium [cytosol]

184. Putrescine transport via ABC system (periplasm) (PTRCabcpp), EC 3.6.3.31
   ATP C10H12N5O13P3 [cytosol] + H2O [cytosol] + Putrescine [periplasm] -> Putrescine [cytosol] + ADP C10H12N5O10P2 [cytosol] + H+ [cytosol] + Phosphate [cytosol]

185. D-ribose transport via ABC system (periplasm) (RIBabcpp), EC 3.6.3.17
   ATP C10H12N5O13P3 [cytosol] + H2O [cytosol] + rib-D [periplasm] -> ADP C10H12N5O10P2 [cytosol] + H+ [cytosol] + rib-D [cytosol] + Phosphate [cytosol]

186. L-rhamnose transport via proton symport (periplasm) (RMNtpp)
   H+ [periplasm] + L-Rhamnose [periplasm] -> H+ [cytosol] + L-Rhamnose [cytosol]

187. D-sorbitol transport via PEP:Pyr PTS (periplasm) (SBTptspp)
   Phosphoenolpyruvate [cytosol] + sbt-D [periplasm] -> D-Sorbitol 6-phosphate [cytosol] + Pyruvate [cytosol]

188. L-serine reversible transport via proton symport (periplasm) (SERt2rpp)
   H+ [periplasm] + ser-L [periplasm] <-> H+ [cytosol] + ser-L [cytosol]

189. L-serine via sodium symport (periplasm) (SERt4pp)
   Sodium [periplasm] + ser-L [periplasm] -> Sodium [cytosol] + ser-L [cytosol]

190. Shikimate transport in via proton symport (periplasm) (SKMt2pp)
   H+ [periplasm] + Shikimate [periplasm] -> Shikimate [cytosol] + H+ [cytosol]

191. Spermidine transport via ABC system (periplasm) (SPMDabcpp), EC 3.6.3.31
   ATP C10H12N5O13P3 [cytosol] + H2O [cytosol] + Spermidine [periplasm] -> ADP C10H12N5O10P2 [cytosol] + H+ [cytosol] + Spermidine [cytosol] + Phosphate [cytosol]

192. Sucrose transport via PEP:Pyr  (periplasm) (SUCptspp)
   Phosphoenolpyruvate [cytosol] + Sucrose C12H22O11 [periplasm] -> Pyruvate [cytosol] + Sucrose 6-phosphate [cytosol]

193. Taurine transport via ABC system (periplasm) (TAURabcpp), EC 3.6.3.36
   ATP C10H12N5O13P3 [cytosol] + H2O [cytosol] + Taurine C2H7NO3S [periplasm] -> ADP C10H12N5O10P2 [cytosol] + H+ [cytosol] + Taurine C2H7NO3S [cytosol] + Phosphate [cytosol]

194. Thiol:disulfide reductase (DsbG) (TDSR2)
   Fused thiol:disulfide interchange protein (reduced) [cytosol] + Periplasmic disulfide isomerase/thiol-disulphide oxidase (oxidized) [periplasm] -> Fused thiol:disulfide interchange protein (oxidized) [cytosol] + Periplasmic disulfide isomerase/thiol-disulphide oxidase (reduced) [periplasm]

195. Thymidine transport in via proton symport (periplasm) (THMDt2pp)
   H+ [periplasm] + Thymidine C10H14N2O5 [periplasm] -> Thymidine C10H14N2O5 [cytosol] + H+ [cytosol]

196. Thiamine transport via ABC system (periplasm) (THMabcpp)
   ATP C10H12N5O13P3 [cytosol] + H2O [cytosol] + Thiamin [periplasm] -> ADP C10H12N5O10P2 [cytosol] + H+ [cytosol] + Thiamin [cytosol] + Phosphate [cytosol]

197. Thymine transport out via proton antiport (periplasm) (THYMt3pp)
   H+ [periplasm] + Thymine C5H6N2O2 [cytosol] -> Thymine C5H6N2O2 [periplasm] + H+ [cytosol]

198. Trehalose transport via PEP:Pyr PTS (periplasm) (TREptspp), EC 2.7.1.69
   Phosphoenolpyruvate [cytosol] + Trehalose [periplasm] -> Alpha,alpha'-Trehalose 6-phosphate [cytosol] + Pyruvate [cytosol]

199. L-tryptophan reversible transport via proton symport (periplasm) (TRPt2rpp)
   H+ [periplasm] + trp-L [periplasm] <-> trp-L [cytosol] + H+ [cytosol]

200. L-tyrosine reversible transport via proton symport (periplasm) (TYRt2rpp)
   H+ [periplasm] + tyr-L [periplasm] <-> tyr-L [cytosol] + H+ [cytosol]

201. Uracil transport in via proton symport (periplasm) (URAt2pp)
   H+ [periplasm] + Uracil [periplasm] -> H+ [cytosol] + Uracil [cytosol]

202. Urea transport via facilitate diffusion (periplasm) (UREAtpp)
   Urea CH4N2O [periplasm] <-> Urea CH4N2O [cytosol]

203. Uridine transport in via proton symport (periplasm) (URIt2pp)
   H+ [periplasm] + Uridine [periplasm] -> H+ [cytosol] + Uridine [cytosol]

204. L-valine transport via ABC system (periplasm) (VALabcpp)
   ATP C10H12N5O13P3 [cytosol] + H2O [cytosol] + val-L [periplasm] -> ADP C10H12N5O10P2 [cytosol] + H+ [cytosol] + val-L [cytosol] + Phosphate [cytosol]

205. L-valine reversible transport via proton symport (periplasm) (VALt2rpp)
   H+ [periplasm] + val-L [periplasm] <-> H+ [cytosol] + val-L [cytosol]

206. Xanthine transport in via proton symport (periplasm) (XANt2pp)
   H+ [periplasm] + Xanthine [periplasm] -> H+ [cytosol] + Xanthine [cytosol]

207. L-xylulose transport in via proton symport (periplasm) (XYLUt2pp)
   H+ [periplasm] + xylu-L [periplasm] -> H+ [cytosol] + xylu-L [cytosol]

208. D-xylose transport in via proton symport (periplasm) (XYLt2pp)
   H+ [periplasm] + xyl-D [periplasm] -> H+ [cytosol] + xyl-D [cytosol]

209. L-arabinose transport via ABC system (periplasm) (ARBabcpp), EC 3.6.3.17
   arab-L [periplasm] + ATP C10H12N5O13P3 [cytosol] + H2O [cytosol] -> ADP C10H12N5O10P2 [cytosol] + H+ [cytosol] + Phosphate [cytosol] + arab-L [cytosol]

210. L-arabinose transport via proton symport (periplasm) (ARBt2rpp)
   arab-L [periplasm] + H+ [periplasm] <-> H+ [cytosol] + arab-L [cytosol]

211. L-arabinose transport via proton antiport (periplasm) (ARBt3ipp)
   arab-L [cytosol] + H+ [periplasm] -> arab-L [periplasm] + H+ [cytosol]

212. Arginine/agmatine antiport (periplasm) (ARGAGMt7pp)
   Agmatine [cytosol] + arg-L [periplasm] <-> arg-L [cytosol] + Agmatine [periplasm]

213. Arginine/ornithine antiporter (periplasm) (ARGORNt7pp)
   arg-L [periplasm] + Ornithine [cytosol] <-> Ornithine [periplasm] + arg-L [cytosol]

214. L-arginine transport out via proton antiport (cytoplasm to periplasm) (ARGt3pp)
   arg-L [cytosol] + H+ [periplasm] -> H+ [cytosol] + arg-L [periplasm]

215. L-arginine transport via ABC system (periplasm) (ARGabcpp), EC 3.6.3.21
   arg-L [periplasm] + ATP C10H12N5O13P3 [cytosol] + H2O [cytosol] -> ADP C10H12N5O10P2 [cytosol] + H+ [cytosol] + arg-L [cytosol] + Phosphate [cytosol]

216. Ornithine transport via ABC system (periplasm) (ORNabcpp), EC 3.6.3.21
   ATP C10H12N5O13P3 [cytosol] + H2O [cytosol] + Ornithine [periplasm] -> ADP C10H12N5O10P2 [cytosol] + H+ [cytosol] + Phosphate [cytosol] + Ornithine [cytosol]

217. Lysine/Cadaverine antiporter (periplasm) (CADVtpp)
   1,5-Diaminopentane [cytosol] + H+ [periplasm] + lys-L [periplasm] -> H+ [cytosol] + 1,5-Diaminopentane [periplasm] + lys-L [cytosol]

218. L-lysine transport out via proton antiport (cytoplasm to periplasm) (LYSt3pp)
   H+ [periplasm] + lys-L [cytosol] -> H+ [cytosol] + lys-L [periplasm]

219. L-lysine transport via ABC system (periplasm) (LYSabcpp), EC 3.6.3.21
   ATP C10H12N5O13P3 [cytosol] + H2O [cytosol] + lys-L [periplasm] -> ADP C10H12N5O10P2 [cytosol] + H+ [cytosol] + Phosphate [cytosol] + lys-L [cytosol]

220. L-lysine transport in via proton symport (periplasm) (LYSt2pp)
   H+ [periplasm] + lys-L [periplasm] -> H+ [cytosol] + lys-L [cytosol]

221. Citrate transport via succinate antiport (periplasm) (CITt7pp)
   Citrate [periplasm] + Succinate [cytosol] -> Succinate [periplasm] + Citrate [cytosol]

222. Succintate transport via proton symport (3 H) (periplasm) (SUCCt2_3pp)
   3 H+ [periplasm] + Succinate [periplasm] -> Succinate [cytosol] + 3 H+ [cytosol]

223. Succinate transport out via proton antiport (periplasm) (SUCCt3pp)
   H+ [periplasm] + Succinate [cytosol] -> H+ [cytosol] + Succinate [periplasm]

224. Tartrate/succinate antiporter (periplasm) (TARTRt7pp)
   Succinate [cytosol] + tartr-L [periplasm] <-> tartr-L [cytosol] + Succinate [periplasm]

225. D-carnitine transport via ABC system (periplasm) (CRNDabcpp)
   ATP C10H12N5O13P3 [cytosol] + crn-D [periplasm] + H2O [cytosol] -> ADP C10H12N5O10P2 [cytosol] + H+ [cytosol] + crn-D [cytosol] + Phosphate [cytosol]

226. D-carnitine outward transport (H+ antiport) (CRNDt2rpp)
   crn-D [periplasm] + H+ [periplasm] <-> H+ [cytosol] + crn-D [cytosol]

227. L-carnitine/D-carnitine antiporter (periplasm) (CRNt8pp)
   crn-D [cytosol] + L-Carnitine [periplasm] -> crn-D [periplasm] + L-Carnitine [cytosol]

228. L-cysteine export via ABC system (cytoplasm to periplasm) (CYSabc2pp), EC 3.6.3.21
   ATP C10H12N5O13P3 [cytosol] + cys-L [cytosol] + H2O [cytosol] -> ADP C10H12N5O10P2 [cytosol] + H+ [cytosol] + cys-L [periplasm] + Phosphate [cytosol]

229. L-cysteine uptake via ABC system (periplasm) (CYSabcpp), EC 3.6.3.21
   ATP C10H12N5O13P3 [cytosol] + cys-L [periplasm] + H2O [cytosol] -> ADP C10H12N5O10P2 [cytosol] + H+ [cytosol] + cys-L [cytosol] + Phosphate [cytosol]

230. L-cysteine export via facilitated transport (CYStpp)
   cys-L [cytosol] -> cys-L [periplasm]

231. Formate transport via proton symport (uptake only, periplasm) (FORt2pp)
   Formate [periplasm] + H+ [periplasm] -> H+ [cytosol] + Formate [cytosol]

232. Formate transport via diffusion (cytoplasm to periplasm) (FORtppi)
   Formate [cytosol] -> Formate [periplasm]

233. Lactose transport via proton aniport (periplasm) (LCTSt3ipp)
   H+ [periplasm] + Lactose C12H22O11 [cytosol] -> H+ [cytosol] + Lactose C12H22O11 [periplasm]

234. Lactose transport via proton symport (periplasm) (LCTStpp)
   H+ [periplasm] + Lactose C12H22O11 [periplasm] <-> H+ [cytosol] + Lactose C12H22O11 [cytosol]

235. L-threonine efflux transport via proton antiport (periplasm) (THRt2pp)
   H+ [periplasm] + thr-L [cytosol] -> H+ [cytosol] + thr-L [periplasm]

236. L-threonine reversible transport via proton symport (periplasm) (THRt2rpp)
   H+ [periplasm] + thr-L [periplasm] <-> thr-L [cytosol] + H+ [cytosol]

237. L-threonine  via sodium symport (periplasm) (THRt4pp)
   Sodium [periplasm] + thr-L [periplasm] -> thr-L [cytosol] + Sodium [cytosol]